Glycerophospholipid metabolism in Streptococcus pyogenes SSI-1
Subsystem of 193567.3 (emmamglass/PATHGENN), a genome-scale metabolic model of Streptococcus pyogenes SSI-1. It holds 12 reactions and 9 genes.
The model file names no subsystems; reactions are grouped by the subsystem or pathway that their identifiers have in BiGG, VMH, KEGG or MetaCyc, so a group may be only a fragment of its pathway.
The model names genes by KEGG entries, such as spy:SPy_1964. These are probably homologs, not this organism's own genes.

reaction | equation | compartment | EC | gene rule | PMID
rxn06043_c: CTP:phosphatidate cytidyltransferase | 1,2-diacyl-sn-glycerol 3-phosphate + CTP <=> PPi + CDP-diacylglycerol | cytosol | 2.7.7.41 | spy:SPy_1964 | -
rxn06045_c: CDPdiacylglycerol:sn-glycerol-3-phosphate 3-phosphatidyltransferase | CDP-diacylglycerol + Glycerol-3-phosphate <=> CMP + H+ + Phosphatidylglycerophosphate | cytosol | 2.7.8.5 | spg:SpyM3_1847 | -
rxn06080_c: Phosphatidylglycerophosphate phosphohydrolase | Phosphatidylglycerophosphate + H2O <=> Phosphatidylglycerol + Phosphate | cytosol | 3.1.3.27 | bpu:BPUM_2891 or spg:SpyM3_1587 | -
rxn07267_c: cardiolipin synthase | 2 Phosphatidylglycerol <=> Cardiolipin + Glycerol | cytosol | 2.7.8.- | spg:SpyM3_0852 | -
rxn29959_c: Glycerophosphodiester phosphodiesterase (Glycerophosphoethanolamine) | Glycerophosphoethanolamine + H2O => Aminoethanol + H+ + Glycerol-3-phosphate | cytosol | 3.1.4.2, 3.1.4.46 | spg:SpyM3_0566 | -
rxn37873_c: 1.1.1.8-RXN | NAD + Glycerol-3-phosphate <=> NADH + H+ + Glycerone-phosphate | cytosol | 1.1.1.8, 1.1.1.94 | spy:SPy_0226 | -
rxn31786_c: Glycerol-3-Phosphate Dehydrogenase (Nad(P)+)-(Nadp) | NADP + Glycerol-3-phosphate <=> NADPH + H+ + Glycerone-phosphate | cytosol | 1.1.1.94 | spy:SPy_0226 | -
rxn35164_c: Glycerol-3-Phosphate Oxidase | O2 + Glycerol-3-phosphate => H2O2 + Glycerone-phosphate | cytosol | 1.1.3.21 | spg:SpyM3_1467 | -
rxn00621_c: CTP:sn-glycerol-3-phosphate cytidylyltransferase | CTP + Glycerol-3-phosphate <=> PPi + CDPglycerol | cytosol | 2.7.7.39 | - | -
rxn33398_c: Sn-Glycero-3-Phosphocholine Glycerophosphohydrolase | Glycerophosphocholine + H2O => Choline + H+ + Glycerol-3-phosphate | cytosol | 3.1.4.2, 3.1.4.46 | spg:SpyM3_0566 | -
rxn06090_c: Phsophatidyl-L-serine carboxy-lyase | ps_BS + H+ <=> Phosphatidylethanolamine + CO2 | cytosol | 4.1.1.65 | lbj:LBJ_1632 | -
rxn40163_c: 2,3-bis-(O-phytanyl)-sn-glycerol 1-phosphate:acceptor oxidoreductase | (2S)-2,3-bis{[(3R,7R,11R)-3,7,11,15-tetramethylhexadecyl]oxy}propyl phosphate + A <=> 2,3-Bis-O-(geranylgeranyl)glycerol 1-phosphate + AH2 | cytosol | 1.3.99.34 | - | -